One subsystem of Caccovivens_sp930990975_corn_gapFilled_adapted (ParkinsonLab/Chicken_microbiome), a genome-scale metabolic model of an organism or community that the file does not name: 3 reactions and 2 genes.
The model file names no subsystems; reactions are grouped by the subsystem or pathway that their identifiers have in BiGG, VMH, KEGG or MetaCyc, so a group may be only a fragment of its pathway.

1. Formate:tetrahydrofolate ligase (ADP-forming), EC 6.3.4.3
   ATP + Formate + Tetrahydrofolate => ADP + Phosphate + 10-Formyltetrahydrofolate  (cytosol)
   Genes: k141_43_14636_13056

2. 5,10-Methenyltetrahydrofolate 5-hydrolase(decyclizing), EC 3.5.4.9
   H2O + 5-10-Methenyltetrahydrofolate <=> H+ + 10-Formyltetrahydrofolate  (cytosol)
   Genes: k141_28_23750_22935

3. 5,10-methylenetetrahydrofolate:NADP+ oxidoreductase, EC 1.5.1.5
   NADP + 5-10-Methylenetetrahydrofolate <=> NADPH + 5-10-Methenyltetrahydrofolate  (cytosol)
   Genes: k141_28_23750_22935

Genes: k141_43_14636_13056, k141_28_23750_22935

Subsystem: formate assimilation into 5,10-methylenetetrahydrofolate